A KEGG organism pathway
Organism: Escherichia coli O81 ED1a (commensal) (Prokaryotes > Bacteria > Enterobacteria > Escherichia) (part 2 of 2)
Projected from a reference pathway through KEGG orthologs, so not all of it need apply to this organism.

Further reactions
L-Glutamyl-tRNA(Glu) <=> (S)-4-Amino-5-oxopentanoate. L-Glutamyl-tRNA(Glu) + NADPH + H+ <=> (S)-4-Amino-5-oxopentanoate + tRNA(Glu) + NADP+ (R04109, EC 1.2.1.70). Catalysed by glutamyl-tRNA reductase: hemA (ECED1_1358).
(S)-4-Amino-5-oxopentanoate <=> 5-Aminolevulinate. 5-Aminolevulinate <=> (S)-4-Amino-5-oxopentanoate (R02272, EC 5.4.3.8). Catalysed by glutamate-1-semialdehyde 2,1-aminomutase: hemL (ECED1_0160).
5-Aminolevulinate <=> Porphobilinogen. 2 5-Aminolevulinate <=> Porphobilinogen + 2 H2O (R00036, EC 4.2.1.24). Catalysed by porphobilinogen synthase: hemB (ECED1_0396).
Porphobilinogen <=> Hydroxymethylbilane. 4 Porphobilinogen + H2O <=> Hydroxymethylbilane + 4 Ammonia (R00084, EC 2.5.1.61). Catalysed by hydroxymethylbilane synthase: hemC (ECED1_4490).
Hydroxymethylbilane <=> Uroporphyrinogen III. Hydroxymethylbilane <=> Uroporphyrinogen III + H2O (R03165, EC 4.2.1.75). Catalysed by uroporphyrinogen-III synthase: hemD (ECED1_4489).
Uroporphyrinogen III <=> Precorrin 2. 2 S-Adenosyl-L-methionine + Uroporphyrinogen III <=> 2 S-Adenosyl-L-homocysteine + Precorrin 2 (R03194, EC 2.1.1.107). Catalysed by uroporphyrin-III C-methyltransferase / precorrin-2 dehydrogenase / sirohydrochlorin ferrochelatase: cysG (ECED1_4032); uroporphyrin-III C-methyltransferase: hemX (ECED1_4488).
Precorrin 2 <=> Sirohydrochlorin. Precorrin 2 + NAD+ <=> Sirohydrochlorin + NADH + H+ (R03947, EC 1.3.1.76). Catalysed by uroporphyrin-III C-methyltransferase / precorrin-2 dehydrogenase / sirohydrochlorin ferrochelatase: cysG.
Isocitrate <=> Glyoxylate. Isocitrate <=> Succinate + Glyoxylate (R00479, EC 4.1.3.1). Catalysed by isocitrate/methylisocitrate lyase: aceA.
3-Phospho-D-glycerate <=> 3-Phosphonooxypyruvate. 3-Phospho-D-glycerate + NAD+ <=> 3-Phosphonooxypyruvate + NADH + H+ (R01513, EC 1.1.1.95). Catalysed by D-3-phosphoglycerate dehydrogenase / 2-oxoglutarate reductase: ECED1_3268, serA (ECED1_3371).
Glycerone phosphate <=> Methylglyoxal. Glycerone phosphate <=> Methylglyoxal + Orthophosphate (R01016, EC 4.2.3.3). Catalysed by methylglyoxal synthase: mgsA (ECED1_0986).
D-Ribose 5-phosphate <=> 5-Phospho-alpha-D-ribose 1-diphosphate. ATP + D-Ribose 5-phosphate <=> AMP + 5-Phospho-alpha-D-ribose 1-diphosphate (R01049, EC 2.7.6.1). Catalysed by ribose-phosphate pyrophosphokinase: prsA (ECED1_1355).
L-Lysine <=> N6-Hydroxy-L-lysine. L-Lysine + Oxygen + NADPH + H+ <=> N6-Hydroxy-L-lysine + NADP+ + H2O (R00448, EC 1.14.13.59). Catalysed by lysine N6-hydroxylase: iucD (ECED1_4902).
N6-Hydroxy-L-lysine <=> N6-Acetyl-N6-hydroxy-L-lysine. Acetyl-CoA + N6-Hydroxy-L-lysine <=> CoA + N6-Acetyl-N6-hydroxy-L-lysine (R03168, EC 2.3.1.102). Catalysed by acetyl CoA:N6-hydroxylysine acetyl transferase: iucB (ECED1_4904).
N6-Acetyl-N6-hydroxy-L-lysine <=> N2-Citryl-N6-acetyl-N6-hydroxy-L-lysine. Citrate + N6-Acetyl-N6-hydroxy-L-lysine + ATP <=> N2-Citryl-N6-acetyl-N6-hydroxy-L-lysine + AMP + Diphosphate (R10090, EC 6.3.2.38). Catalysed by N2-citryl-N6-acetyl-N6-hydroxylysine synthase: iucA (ECED1_4905).
N2-Citryl-N6-acetyl-N6-hydroxy-L-lysine <=> Aerobactin. N2-Citryl-N6-acetyl-N6-hydroxy-L-lysine + N6-Acetyl-N6-hydroxy-L-lysine + ATP <=> Aerobactin + AMP + Diphosphate (R10091, EC 6.3.2.39). Catalysed by aerobactin synthase: iucC (ECED1_4903).
L-Serine <=> O-Acetyl-L-serine. L-Serine + Acetyl-CoA <=> O-Acetyl-L-serine + CoA (R00586, EC 2.3.1.30). Catalysed by serine O-acetyltransferase: cysE (ECED1_4293).
Hydrogen sulfide + O-Acetyl-L-serine <=> Acetate + L-Cysteine. O-Acetyl-L-serine + Hydrogen sulfide <=> L-Cysteine + Acetate (R00897, EC 2.5.1.47). Catalysed by cysteine synthase: cysK (ECED1_2858).
L-Serine <=> 5,10-Methylenetetrahydromethanopterin. L-Serine + 5,6,7,8-Tetrahydromethanopterin <=> 5,10-Methylenetetrahydromethanopterin + Glycine + H2O (R09099, EC 2.1.2.1). Catalysed by glycine hydroxymethyltransferase: glyA.
2-Phospho-D-glycerate <=> 3-Phospho-D-glycerate (R01518, EC 5.4.2.11, 5.4.2.12). Catalysed by 2,3-bisphosphoglycerate-dependent phosphoglycerate mutase: gpmA (ECED1_0716); 2,3-bisphosphoglycerate-independent phosphoglycerate mutase: gpmI (ECED1_4298); 2,3-bisphosphoglycerate-dependent phosphoglycerate mutase: ytjC (ECED1_5268).
alpha-D-Glucose 6-phosphate <=> beta-D-Fructose 6-phosphate (R02740, EC 5.3.1.9). Catalysed by glucose-6-phosphate isomerase: pgi.
4-Hydroxybenzoate <=> Phenol. 4-Hydroxybenzoate <=> Phenol + CO2 (R01238, EC 4.1.1.61). Catalysed by flavin prenyltransferase: ubiX (ECED1_2775).
Formate <=> CO2. Formate + NAD+ <=> H+ + CO2 + NADH (R00519, EC 1.17.1.9). Catalysed by formate dehydrogenase major subunit: fdoG (ECED1_4597); formate dehydrogenase iron-sulfur subunit: fdoH (ECED1_4596); formate dehydrogenase subunit gamma: fdoI (ECED1_4595).
S-(Hydroxymethyl)glutathione <=> S-Formylglutathione. S-(Hydroxymethyl)glutathione + NAD+ <=> S-Formylglutathione + NADH + H+ (R06983, EC 1.1.1.284). Catalysed by S-(hydroxymethyl)glutathione dehydrogenase / alcohol dehydrogenase: frmA (ECED1_0384).
S-Formylglutathione <=> Formate. S-Formylglutathione + H2O <=> Formate + Glutathione (R00527, EC 3.1.2.12). Catalysed by S-formylglutathione hydrolase: frmB (ECED1_0383), frmC (ECED1_2603).
D-Gluconic acid <=> 6-Phospho-D-gluconate. ATP + D-Gluconic acid <=> ADP + 6-Phospho-D-gluconate (R01737, EC 2.7.1.12). Catalysed by gluconokinase: gntK (ECED1_4111), idnK (ECED1_5122).
D-Gluconic acid <=> 2-Keto-D-gluconic acid. D-Gluconic acid + NADP+ <=> 2-Keto-D-gluconic acid + NADPH + H+ (R01739, EC 1.1.1.215). Catalysed by glyoxylate/hydroxypyruvate/2-ketogluconate reductase: tiaE.
2-Dehydro-3-deoxy-D-gluconate <=> (4S)-4,6-Dihydroxy-2,5-dioxohexanoate. 2-Dehydro-3-deoxy-D-gluconate + NAD+ <=> (4S)-4,6-Dihydroxy-2,5-dioxohexanoate + NADH + H+ (R01542, EC 1.1.1.127). Catalysed by 2-dehydro-3-deoxy-D-gluconate 5-dehydrogenase: kduD (ECED1_3299).
L-Aspartate 4-semialdehyde <=> (2S,4S)-4-Hydroxy-2,3,4,5-tetrahydrodipicolinate. L-Aspartate 4-semialdehyde + Pyruvate <=> (2S,4S)-4-Hydroxy-2,3,4,5-tetrahydrodipicolinate + H2O (R10147, EC 4.3.3.7). Catalysed by 4-hydroxy-tetrahydrodipicolinate synthase: dapA (ECED1_2913).
3-Hydroxypimeloyl-CoA <=> 3-Oxopimeloyl-CoA. 3-Hydroxypimeloyl-CoA + NAD+ <=> 3-Oxopimeloyl-CoA + NADH + H+ (R05305, EC 1.1.1.35). Catalysed by 3-hydroxyacyl-CoA dehydrogenase / enoyl-CoA hydratase / 3-hydroxybutyryl-CoA epimerase: yfcX; 3-hydroxyacyl-CoA dehydrogenase / enoyl-CoA hydratase / 3-hydroxybutyryl-CoA epimerase / enoyl-CoA isomerase: fadB.
3-Oxopimeloyl-CoA <=> Glutaryl-CoA. 3-Oxopimeloyl-CoA + CoA <=> Glutaryl-CoA + Acetyl-CoA (R05586, EC 2.3.1.16). Catalysed by acetyl-CoA acyltransferase: yfcY, fadA.
Xanthine <=> Urate. Xanthine + NAD+ + H2O <=> Urate + NADH + H+ (R02103, EC 1.17.1.4). Catalysed by xanthine dehydrogenase molybdenum-binding subunit: xdhA (ECED1_3326); xanthine dehydrogenase FAD-binding subunit: xdhB (ECED1_3327); xanthine dehydrogenase iron-sulfur-binding subunit: xdhC (ECED1_3328).
5-Hydroxyisourate <=> 5-Hydroxy-2-oxo-4-ureido-2,5-dihydro-1H-imidazole-5-carboxylate. 5-Hydroxyisourate + H2O <=> 5-Hydroxy-2-oxo-4-ureido-2,5-dihydro-1H-imidazole-5-carboxylate (R06601, EC 3.5.2.17). Catalysed by 5-hydroxyisourate hydrolase: yedX (ECED1_2235).
(S)-Allantoin <=> Allantoate. (S)-Allantoin + H2O <=> Allantoate (R02425, EC 3.5.2.5). Catalysed by allantoinase: allB (ECED1_0531).
Ammonia <=> L-Glutamine. ATP + L-Glutamate + Ammonia <=> ADP + Orthophosphate + L-Glutamine (R00253, EC 6.3.1.2). Catalysed by glutamine synthetase: glnA (ECED1_4571).
(S)-Ureidoglycolate <=> Oxalureate. (S)-Ureidoglycolate + NAD+ <=> Oxalureate + NADH + H+ (R02935, EC 1.1.1.350). Catalysed by ureidoglycolate dehydrogenase (NAD+): allD (ECED1_0536).
(S)-Ureidoglycolate <=> Oxalureate. (S)-Ureidoglycolate + NADP+ <=> Oxalureate + NADPH + H+ (R02936, EC 1.1.1.154). Catalysed by ureidoglycolate dehydrogenase (NAD+): allD.
Allantoate <=> (S)-Ureidoglycine. Allantoate + H2O <=> (S)-Ureidoglycine + Ammonia + CO2 (R02423, EC 3.5.3.9). Catalysed by allantoate deiminase: allC (ECED1_0535).
(S)-Ureidoglycine <=> (S)-Ureidoglycolate. (S)-Ureidoglycine + H2O <=> (S)-Ureidoglycolate + Ammonia (R05554, EC 3.5.3.26). Catalysed by (S)-ureidoglycine aminohydrolase: ylbA (ECED1_0534).
Dimethyl sulfide <=> Dimethyl sulfoxide. Dimethyl sulfide + Menaquinone + H2O <=> Dimethyl sulfoxide + Menaquinol (R09501, EC 1.8.5.3). Catalysed by anaerobic dimethyl sulfoxide reductase subunit A: dmsA (ECED1_0924); anaerobic dimethyl sulfoxide reductase subunit B: dmsB (ECED1_0925); anaerobic dimethyl sulfoxide reductase subunit C: dmsC (ECED1_0926).
3'-Phosphoadenylyl sulfate <=> Adenylyl sulfate. 3'-Phosphoadenylyl sulfate + H2O <=> Adenylyl sulfate + Orthophosphate (R00508, EC 3.1.3.7). Catalysed by 3'(2'), 5'-bisphosphate nucleotidase: cysQ (ECED1_5073).
O-Succinyl-L-homoserine + Hydrogen sulfide <=> L-Homocysteine + Succinate (R01288, EC 2.5.1.48). Catalysed by cystathionine gamma-synthase: metB (ECED1_4642).
Thiosulfate <=> Sulfite. Thiosulfate + Cyanide ion <=> Sulfite + Thiocyanate (R01931, EC 2.8.1.1). Catalysed by thiosulfate/3-mercaptopyruvate sulfurtransferase: sseA (ECED1_2952); thiosulfate sulfurtransferase: glpE (ECED1_4085); thiosulfate sulfurtransferase: pspE (ECED1_1516).
Thiosulfate <=> Hydrogen sulfide. Thiosulfate + Menaquinol <=> Sulfite + Hydrogen sulfide + Menaquinone (R10149, EC 1.8.5.5). Catalysed by thiosulfate reductase cytochrome b subunit: ydhU (ECED1_1868).
Carbamoyl phosphate <=> Ammonia + CO2. ATP + Ammonia + HCO3- <=> ADP + Carbamoyl phosphate + H2O (R00150, EC 2.7.2.2). Catalysed by carbamate kinase: yahI (ECED1_0352), ybcF (ECED1_0540), yqeA (ECED1_3334), ECED1_4522, arcC (ECED1_5104).
D-Glucose 1-phosphate <=> UDP-glucose. UTP + D-Glucose 1-phosphate <=> Diphosphate + UDP-glucose (R00289, EC 2.7.7.9). Catalysed by UTP--glucose-1-phosphate uridylyltransferase: galU (ECED1_1387), galF (ECED1_2387).
UDP-glucose <=> UDP-glucuronate. UDP-glucose + H2O + 2 NAD+ <=> UDP-glucuronate + 2 NADH + 2 H+ (R00286, EC 1.1.1.22). Catalysed by UDPglucose 6-dehydrogenase: ugd (ECED1_2377).
O-Phospho-L-serine <=> L-Serine. O-Phospho-L-serine + H2O <=> L-Serine + Orthophosphate (R00582, EC 3.1.3.3). Catalysed by phosphoserine phosphatase: serB (ECED1_5259).
(R)-Lactate <=> Pyruvate. (R)-Lactate + NAD+ <=> Pyruvate + NADH + H+ (R00704, EC 1.1.1.28). Catalysed by D-lactate dehydrogenase (quinone): dld (ECED1_2577); D-lactate dehydrogenase: ldhA (ECED1_1564).
Ethanol <=> Acetaldehyde. Ethanol + NADP+ <=> Acetaldehyde + NADPH + H+ (R00746, EC 1.1.1.2). Catalysed by alcohol/geraniol dehydrogenase (NADP+): yjgB (ECED1_5123); alcohol dehydrogenase (NADP+): yahK (ECED1_0359).
Ethanol <=> Acetaldehyde. Ethanol + NAD+ <=> Acetaldehyde + NADH + H+ (R00754, EC 1.1.1.1). Catalysed by S-(hydroxymethyl)glutathione dehydrogenase / alcohol dehydrogenase: frmA; alcohol dehydrogenase: eutG (ECED1_2886); acetaldehyde dehydrogenase / alcohol dehydrogenase: adhE; alcohol dehydrogenase, propanol-preferring: adhP (ECED1_1631); alcohol dehydrogenase: yiaY (ECED1_4275).
D-Fructose 1-phosphate <=> Glycerone phosphate. D-Fructose 1-phosphate <=> Glycerone phosphate + D-Glyceraldehyde (R02568, EC 4.1.2.13). Catalysed by fructose-bisphosphate aldolase, class II: fbaA, ECED1_4343, ECED1_4344.
D-Glucose 1-phosphate <=> alpha-D-Glucose. D-Glucose 1-phosphate + H2O <=> alpha-D-Glucose + Orthophosphate (R00947, EC 3.1.3.10). Catalysed by glucose-1-phosphatase: yihX (ECED1_4585).
alpha-D-Glucose <=> beta-D-Glucose (R01602, EC 5.1.3.3). Catalysed by aldose 1-epimerase: galM (ECED1_0717).
beta-D-Glucose <=> beta-D-Glucose 6-phosphate. ATP + beta-D-Glucose <=> ADP + beta-D-Glucose 6-phosphate (R01600, EC 2.7.1.2). Catalysed by glucokinase: glk (ECED1_2835).
alpha-D-Glucose <=> alpha-D-Glucose 6-phosphate. ATP + alpha-D-Glucose <=> ADP + alpha-D-Glucose 6-phosphate (R01786, EC 2.7.1.2). Catalysed by glucokinase: glk.
D-Glucose 1-phosphate <=> alpha-D-Glucose 6-phosphate (R00959, EC 5.4.2.2). Catalysed by phosphoglucomutase: pgm (ECED1_0670).
Butanal <=> Butanoyl-CoA. Butanal + CoA + NAD+ <=> Butanoyl-CoA + NADH + H+ (R01172, EC 1.2.1.10). Catalysed by acetaldehyde dehydrogenase / alcohol dehydrogenase: adhE; acetaldehyde dehydrogenase: mhpF.
myo-Inositol <=> 2,4,6/3,5-Pentahydroxycyclohexanone. myo-Inositol + NAD+ <=> 2,4,6/3,5-Pentahydroxycyclohexanone + NADH + H+ (R01183, EC 1.1.1.18). Catalysed by myo-inositol 2-dehydrogenase / D-chiro-inositol 1-dehydrogenase: iolG (ECED1_0304), ECED1_0315.
2,4,6/3,5-Pentahydroxycyclohexanone <=> 3D-3,5/4-Trihydroxycyclohexane-1,2-dione. 2,4,6/3,5-Pentahydroxycyclohexanone <=> 3D-3,5/4-Trihydroxycyclohexane-1,2-dione + H2O (R02782, EC 4.2.1.44). Catalysed by inosose dehydratase: iolE (ECED1_0303).
3D-3,5/4-Trihydroxycyclohexane-1,2-dione <=> 5-Deoxy-D-glucuronate. 3D-3,5/4-Trihydroxycyclohexane-1,2-dione + H2O <=> 5-Deoxy-D-glucuronate (R08603, EC 3.7.1.22). Catalysed by 3D-(3,5/4)-trihydroxycyclohexane-1,2-dione acylhydrolase (decyclizing): ECED1_0314.
5-Deoxy-D-glucuronate <=> 2-Deoxy-5-keto-D-gluconic acid (R08503, EC 5.3.1.30). Catalysed by 5-deoxy-glucuronate isomerase: ECED1_0299.
2-Deoxy-5-keto-D-gluconic acid <=> 2-Deoxy-5-keto-D-gluconic acid 6-phosphate. 2-Deoxy-5-keto-D-gluconic acid + ATP <=> 2-Deoxy-5-keto-D-gluconic acid 6-phosphate + ADP (R05661, EC 2.7.1.92). Catalysed by 5-dehydro-2-deoxygluconokinase: ECED1_0311.
Benzoyl phosphate <=> Benzoate. Benzoyl phosphate + H2O <=> Benzoate + Orthophosphate (R01421, EC 3.6.1.7). Catalysed by acylphosphatase: yccX (ECED1_0991).
D-Glucuronate <=> D-Fructuronate (R01482, EC 5.3.1.12). Catalysed by glucuronate isomerase: uxaC.
Pyridoxine <=> Pyridoxal. Pyridoxine + NADP+ <=> Pyridoxal + NADPH + H+ (R01708, EC 1.1.1.65). Catalysed by pyridoxine 4-dehydrogenase: ydbC (ECED1_1569).
Pyridoxamine <=> Pyridoxal. Pyridoxamine + H2O + Oxygen <=> Pyridoxal + Ammonia + Hydrogen peroxide (R01710, EC 1.4.3.5). Catalysed by pyridoxamine 5'-phosphate oxidase: pdxH (ECED1_1839).
Pyridoxine <=> Pyridoxal. Pyridoxine + Oxygen <=> Pyridoxal + Hydrogen peroxide (R01711, EC 1.4.3.5). Catalysed by pyridoxamine 5'-phosphate oxidase: pdxH.
L-Homoserine <=> O-Phospho-L-homoserine. ATP + L-Homoserine <=> ADP + O-Phospho-L-homoserine (R01771, EC 2.7.1.39). Catalysed by homoserine kinase: thrB (ECED1_0002).
O-Phospho-L-homoserine <=> L-Threonine. O-Phospho-L-homoserine + H2O <=> L-Threonine + Orthophosphate (R01466, EC 4.2.3.1). Catalysed by threonine synthase: thrC (ECED1_0003).
L-Threonine <=> Glycine. L-Threonine <=> Glycine + Acetaldehyde (R00751, EC 4.1.2.48). Catalysed by threonine aldolase: ltaE (ECED1_0837).
L-Homoserine <=> L-Aspartate 4-semialdehyde. L-Homoserine + NAD+ <=> L-Aspartate 4-semialdehyde + NADH + H+ (R01773, EC 1.1.1.3). Catalysed by bifunctional aspartokinase / homoserine dehydrogenase 1: thrA; bifunctional aspartokinase / homoserine dehydrogenase 2: metL.
L-Homoserine <=> L-Aspartate 4-semialdehyde. L-Homoserine + NADP+ <=> L-Aspartate 4-semialdehyde + NADPH + H+ (R01775, EC 1.1.1.3). Catalysed by bifunctional aspartokinase / homoserine dehydrogenase 1: thrA; bifunctional aspartokinase / homoserine dehydrogenase 2: metL.
L-Homoserine <=> O-Succinyl-L-homoserine. Succinyl-CoA + L-Homoserine <=> CoA + O-Succinyl-L-homoserine (R01777, EC 2.3.1.46). Catalysed by homoserine O-succinyltransferase/O-acetyltransferase: metA (ECED1_4720).
Pectin <=> Pectate. Pectin + n H2O <=> n Methanol + Pectate (R02362, EC 3.1.1.11). Catalysed by pectinesterase: ybhC (ECED1_0736).
L-Rhamnose <=> L-Rhamnulose (R02437, EC 5.3.1.14). Catalysed by L-rhamnose isomerase: rhaA (ECED1_4604).
L-Rhamnulose <=> L-Rhamnulose 1-phosphate. ATP + L-Rhamnulose <=> ADP + L-Rhamnulose 1-phosphate (R03014, EC 2.7.1.5). Catalysed by rhamnulokinase: rhaB (ECED1_4605).
L-Rhamnulose 1-phosphate <=> (S)-Lactaldehyde + Glycerone phosphate. L-Rhamnulose 1-phosphate <=> Glycerone phosphate + (S)-Lactaldehyde (R02263, EC 4.1.2.19). Catalysed by rhamnulose-1-phosphate aldolase: rhaD (ECED1_4603).
(S)-Lactaldehyde <=> (S)-Lactate. (S)-Lactaldehyde + NAD+ + H2O <=> (S)-Lactate + NADH + H+ (R01446, EC 1.2.1.22). Catalysed by lactaldehyde dehydrogenase / glycolaldehyde dehydrogenase: aldA.
L-Rhamnonate <=> 2-Dehydro-3-deoxy-L-rhamnonate. L-Rhamnonate <=> 2-Dehydro-3-deoxy-L-rhamnonate + H2O (R03774, EC 4.2.1.90). Catalysed by L-rhamnonate dehydratase: yfaW (ECED1_2713).
2-Dehydro-3-deoxy-L-rhamnonate <=> (S)-Lactaldehyde. 2-Dehydro-3-deoxy-L-rhamnonate <=> (S)-Lactaldehyde + Pyruvate (R02261, EC 4.1.2.53). Catalysed by 2-dehydro-3-deoxy-L-rhamnonate aldolase: yfaU (ECED1_2711).
D-Mannonate <=> D-Fructuronate. D-Mannonate + NAD+ <=> D-Fructuronate + NADH + H+ (R02454, EC 1.1.1.57). Catalysed by fructuronate reductase: ydfI (ECED1_1670), uxuB (ECED1_5205).
Trimethylamine N-oxide <=> Trimethylamine. Trimethylamine + 2 Ferricytochrome c + H2O <=> Trimethylamine N-oxide + 2 Ferrocytochrome c + 2 H+ (R02560, EC 1.7.2.3). Catalysed by trimethylamine-N-oxide reductase (cytochrome c): torA (ECED1_1074); trimethylamine-N-oxide reductase (cytochrome c): torZ (ECED1_2141).
N-Succinyl-LL-2,6-diaminoheptanedioate <=> LL-2,6-Diaminoheptanedioate. N-Succinyl-LL-2,6-diaminoheptanedioate + H2O <=> Succinate + LL-2,6-Diaminoheptanedioate (R02734, EC 3.5.1.18). Catalysed by succinyl-diaminopimelate desuccinylase: dapE (ECED1_2905).
LL-2,6-Diaminoheptanedioate <=> meso-2,6-Diaminoheptanedioate (R02735, EC 5.1.1.7). Catalysed by diaminopimelate epimerase: dapF (ECED1_4494).
meso-2,6-Diaminoheptanedioate <=> L-Lysine. meso-2,6-Diaminoheptanedioate <=> L-Lysine + CO2 (R00451, EC 4.1.1.20). Catalysed by diaminopimelate decarboxylase: lysA (ECED1_3295).
Oxamate + Carbamoyl phosphate <=> Oxalureate. Carbamoyl phosphate + Oxamate <=> Orthophosphate + Oxalureate (R02937, EC 2.1.3.5). Catalysed by oxamate carbamoyltransferase subunit AllF: fdrA (ECED1_0537), ECED1_4524; oxamate carbamoyltransferase subunit AllG: ylbE (ECED1_0538); oxamate carbamoyltransferase subunit AllH: ylbF (ECED1_0539).
L-Fucose <=> L-Fuculose (R03163, EC 5.3.1.25, 5.3.1.3). Catalysed by L-fucose/D-arabinose isomerase: fucI (ECED1_3255).
L-Fuculose <=> L-Fuculose 1-phosphate. ATP + L-Fuculose <=> ADP + L-Fuculose 1-phosphate (R03241, EC 2.7.1.51). Catalysed by L-fuculokinase: fucK (ECED1_3256).
L-Fuculose 1-phosphate <=> (S)-Lactaldehyde + Glycerone phosphate. L-Fuculose 1-phosphate <=> Glycerone phosphate + (S)-Lactaldehyde (R02262, EC 4.1.2.17). Catalysed by L-fuculose-phosphate aldolase: fucA (ECED1_3253).
D-Fructose <=> D-Fructose 1-phosphate. Protein N(pi)-phospho-L-histidine + D-Fructose <=> Protein histidine + D-Fructose 1-phosphate (R03232, EC 2.7.1.202). Catalysed by fructose PTS system EIIA component: ECED1_4347; fructose PTS system EIIB component: ECED1_4346; fructose PTS system EIIBC or EIIC component: fruA (ECED1_2615), ECED1_4345.
D-Allose <=> D-Allose 6-phosphate. ATP + D-Allose <=> ADP + D-Allose 6-phosphate (R03576, EC 2.7.1.55). Catalysed by allose kinase: alsK (ECED1_4818).
D-Allose 6-phosphate <=> D-Allulose 6-phosphate (R09030, EC 5.3.1.6). Catalysed by ribose 5-phosphate isomerase B: rpiB.
D-Allulose 6-phosphate <=> D-Fructose 6-phosphate (R09031, EC 5.1.3.-). Catalysed by D-allulose-6-phosphate 3-epimerase: alsE (ECED1_4819).
Geraniol <=> Geranial. Geraniol + NADP+ <=> Geranial + NADPH + H+ (R03581, EC 1.1.1.183). Catalysed by alcohol/geraniol dehydrogenase (NADP+): yjgB.
7-Methyl-3-oxo-6-octenoyl-CoA <=> 5-Methylhex-4-enoyl-CoA + Acetyl-CoA. 7-Methyl-3-oxo-6-octenoyl-CoA + CoA <=> 5-Methylhex-4-enoyl-CoA + Acetyl-CoA (R08091, EC 2.3.1.16). Catalysed by acetyl-CoA acyltransferase: yfcY, fadA.
(2E)-5-Methylhexa-2,4-dienoyl-CoA <=> 3-Hydroxy-5-methylhex-4-enoyl-CoA. (2E)-5-Methylhexa-2,4-dienoyl-CoA + H2O <=> 3-Hydroxy-5-methylhex-4-enoyl-CoA (R08093, EC 4.2.1.17). Catalysed by 3-hydroxyacyl-CoA dehydrogenase / enoyl-CoA hydratase / 3-hydroxybutyryl-CoA epimerase: yfcX; 3-hydroxyacyl-CoA dehydrogenase / enoyl-CoA hydratase / 3-hydroxybutyryl-CoA epimerase / enoyl-CoA isomerase: fadB.
3-Hydroxy-5-methylhex-4-enoyl-CoA <=> 5-Methyl-3-oxo-4-hexenoyl-CoA. 3-Hydroxy-5-methylhex-4-enoyl-CoA + NAD+ <=> 5-Methyl-3-oxo-4-hexenoyl-CoA + NADH + H+ (R08094, EC 1.1.1.35). Catalysed by 3-hydroxyacyl-CoA dehydrogenase / enoyl-CoA hydratase / 3-hydroxybutyryl-CoA epimerase: yfcX; 3-hydroxyacyl-CoA dehydrogenase / enoyl-CoA hydratase / 3-hydroxybutyryl-CoA epimerase / enoyl-CoA isomerase: fadB.
5-Methyl-3-oxo-4-hexenoyl-CoA <=> 3-Methylcrotonyl-CoA. 5-Methyl-3-oxo-4-hexenoyl-CoA + CoA <=> 3-Methylcrotonyl-CoA + Acetyl-CoA (R08095, EC 2.3.1.16). Catalysed by acetyl-CoA acyltransferase: yfcY, fadA.
O-Phospho-L-serine <=> 3-Phosphonooxypyruvate. O-Phospho-L-serine + 2-Oxoglutarate <=> 3-Phosphonooxypyruvate + L-Glutamate (R04173, EC 2.6.1.52). Catalysed by phosphoserine aminotransferase: serC (ECED1_0934).
2,3,4,5-Tetrahydrodipicolinate <=> (2S,4S)-4-Hydroxy-2,3,4,5-tetrahydrodipicolinate. 2,3,4,5-Tetrahydrodipicolinate + NAD+ + H2O <=> (2S,4S)-4-Hydroxy-2,3,4,5-tetrahydrodipicolinate + NADH + H+ (R04198, EC 1.17.1.8). Catalysed by 4-hydroxy-tetrahydrodipicolinate reductase: dapB (ECED1_0029).
2,3,4,5-Tetrahydrodipicolinate <=> (2S,4S)-4-Hydroxy-2,3,4,5-tetrahydrodipicolinate. 2,3,4,5-Tetrahydrodipicolinate + NADP+ + H2O <=> (2S,4S)-4-Hydroxy-2,3,4,5-tetrahydrodipicolinate + NADPH + H+ (R04199, EC 1.17.1.8). Catalysed by 4-hydroxy-tetrahydrodipicolinate reductase: dapB.
Protoanemonin <=> cis-Acetylacrylate. Protoanemonin + H2O <=> cis-Acetylacrylate (R05510, EC 3.1.1.45). Catalysed by carboxymethylenebutenolidase: ysgA (ECED1_4527).
2,3,4,5-Tetrahydrodipicolinate <=> N-Succinyl-2-L-amino-6-oxoheptanedioate. Succinyl-CoA + 2,3,4,5-Tetrahydrodipicolinate + H2O <=> CoA + N-Succinyl-2-L-amino-6-oxoheptanedioate (R04365, EC 2.3.1.117). Catalysed by 2,3,4,5-tetrahydropyridine-2,6-dicarboxylate N-succinyltransferase: dapD (ECED1_0171).
N-Succinyl-LL-2,6-diaminoheptanedioate <=> N-Succinyl-2-L-amino-6-oxoheptanedioate. N-Succinyl-LL-2,6-diaminoheptanedioate + 2-Oxoglutarate <=> N-Succinyl-2-L-amino-6-oxoheptanedioate + L-Glutamate (R04475, EC 2.6.1.17). Catalysed by acetylornithine/N-succinyldiaminopimelate aminotransferase: argD (ECED1_4023).
cis-4-Carboxymethylenebut-2-en-4-olide <=> 2-Maleylacetate. cis-4-Carboxymethylenebut-2-en-4-olide + H2O <=> 2-Maleylacetate (R03893, EC 3.1.1.45). Catalysed by carboxymethylenebutenolidase: ysgA.
trans-3-Chloro-2-propene-1-ol <=> trans-3-Chloroallyl aldehyde. trans-3-Chloro-2-propene-1-ol + NAD+ <=> trans-3-Chloroallyl aldehyde + NADH + H+ (R05233, EC 1.1.1.1). Catalysed by S-(hydroxymethyl)glutathione dehydrogenase / alcohol dehydrogenase: frmA; acetaldehyde dehydrogenase / alcohol dehydrogenase: adhE; alcohol dehydrogenase, propanol-preferring: adhP; alcohol dehydrogenase: yiaY.
cis-3-Chloro-2-propene-1-ol <=> cis-3-Chloroallyl aldehyde. cis-3-Chloro-2-propene-1-ol + NAD+ <=> cis-3-Chloroallyl aldehyde + NADH + H+ (R05234, EC 1.1.1.1). Catalysed by S-(hydroxymethyl)glutathione dehydrogenase / alcohol dehydrogenase: frmA; acetaldehyde dehydrogenase / alcohol dehydrogenase: adhE; alcohol dehydrogenase, propanol-preferring: adhP; alcohol dehydrogenase: yiaY.
Benzoylacetyl-CoA <=> Benzoyl-CoA. Benzoylacetyl-CoA + CoA <=> Benzoyl-CoA + Acetyl-CoA (R05506, EC 2.3.1.16). Catalysed by acetyl-CoA acyltransferase: yfcY, fadA.
3-(2,3-Dihydroxyphenyl)propanoate <=> 2-Hydroxy-6-oxonona-2,4-diene-1,9-dioate. 3-(2,3-Dihydroxyphenyl)propanoate + Oxygen <=> 2-Hydroxy-6-oxonona-2,4-diene-1,9-dioate (R04376, EC 1.13.11.16). Catalysed by 2,3-dihydroxyphenylpropionate 1,2-dioxygenase: mhpB.
3-(3-Hydroxyphenyl)propanoic acid <=> 3-(2,3-Dihydroxyphenyl)propanoate. 3-(3-Hydroxyphenyl)propanoic acid + Oxygen + NADH + H+ <=> 3-(2,3-Dihydroxyphenyl)propanoate + H2O + NAD+ (R06786, EC 1.14.13.127). Catalysed by 3-(3-hydroxy-phenyl)propionate hydroxylase: mhpA.
Lactoyl-CoA <=> (S)-Lactate. Lactoyl-CoA + Acetate <=> (S)-Lactate + Acetyl-CoA (R05508, EC 2.8.3.1). Catalysed by propionate CoA-transferase: ECED1_5058.
cis-2-Chloro-4-carboxymethylenebut-2-en-1,4-olide <=> 2-Chloromaleylacetate. cis-2-Chloro-4-carboxymethylenebut-2-en-1,4-olide + H2O <=> 2-Chloromaleylacetate (R05511, EC 3.1.1.45). Catalysed by carboxymethylenebutenolidase: ysgA.
trans-4-Carboxymethylenebut-2-en-4-olide <=> 2-Maleylacetate. trans-4-Carboxymethylenebut-2-en-4-olide + H2O <=> 2-Maleylacetate (R06838, EC 3.1.1.45). Catalysed by carboxymethylenebutenolidase: ysgA.
Biuret <=> Urea-1-carboxylate. Biuret + H2O <=> Urea-1-carboxylate + Ammonia (R05563, EC 3.5.1.84). Catalysed by biuret amidohydrolase: conserved hypothetical protein (ECED1_4526).
D-Mannonate <=> 2-Dehydro-3-deoxy-D-gluconate. D-Mannonate <=> 2-Dehydro-3-deoxy-D-gluconate + H2O (R05606, EC 4.2.1.8). Catalysed by mannonate dehydratase: uxuA (ECED1_5204); mannonate dehydratase: rspA (ECED1_1749), rspA (ECED1_4666).
2,5-Dichloro-carboxymethylenebut-2-en-4-olide <=> 2,5-Dichloro-4-oxohex-2-enedioate. 2,5-Dichloro-carboxymethylenebut-2-en-4-olide + H2O <=> 2,5-Dichloro-4-oxohex-2-enedioate (R06835, EC 3.1.1.45). Catalysed by carboxymethylenebutenolidase: ysgA.
1-Hydroxymethylnaphthalene <=> 1-Naphthaldehyde. 1-Hydroxymethylnaphthalene + NAD+ <=> 1-Naphthaldehyde + NADH + H+ (R06917, EC 1.1.1.1). Catalysed by S-(hydroxymethyl)glutathione dehydrogenase / alcohol dehydrogenase: frmA; acetaldehyde dehydrogenase / alcohol dehydrogenase: adhE; alcohol dehydrogenase, propanol-preferring: adhP; alcohol dehydrogenase: yiaY.
(2-Naphthyl)methanol <=> 2-Naphthaldehyde. (2-Naphthyl)methanol + NAD+ <=> 2-Naphthaldehyde + NADH + H+ (R06927, EC 1.1.1.1). Catalysed by S-(hydroxymethyl)glutathione dehydrogenase / alcohol dehydrogenase: frmA; acetaldehyde dehydrogenase / alcohol dehydrogenase: adhE; alcohol dehydrogenase, propanol-preferring: adhP; alcohol dehydrogenase: yiaY.
3-Hydroxy-5-oxohexanoate <=> 3-Hydroxy-5-oxohexanoyl-CoA. 3-Hydroxy-5-oxohexanoate + Acetyl-CoA <=> 3-Hydroxy-5-oxohexanoyl-CoA + Acetate (R07832, EC 2.8.3.8). Catalysed by acetate CoA/acetoacetate CoA-transferase alpha subunit: atoD (ECED1_2687); acetate CoA/acetoacetate CoA-transferase beta subunit: atoA (ECED1_2688); acetate CoA-transferase: ydiF (ECED1_1893).
Trinitrotoluene <=> 4-Hydroxylamino-2,6-dinitrotoluene. Trinitrotoluene + 2 NADPH + 2 H+ <=> 4-Hydroxylamino-2,6-dinitrotoluene + 2 NADP+ + H2O (R08014, EC 1.-.-.-). Catalysed by nitroreductase: nfsA (ECED1_0815); nitroreductase / dihydropteridine reductase: nfnB (ECED1_0570); N-ethylmaleimide reductase: nemA (ECED1_1850).
2,4-Diamino-6-nitrotoluene <=> 2,4-Diamino-6-hydroxylaminotoluene (R08034, EC 1.12.99.6). Catalysed by hydrogenase large subunit: hyaB (ECED1_1057), hybC (ECED1_3644); hydrogenase small subunit: hyaA (ECED1_1056), hybO (ECED1_3647).
Trinitrotoluene <=> 4-Hydroxylamino-2,6-dinitrotoluene. Trinitrotoluene + 2 NADH + 2 H+ <=> 4-Hydroxylamino-2,6-dinitrotoluene + 2 NAD+ + H2O (R08017, EC 1.-.-.-). Catalysed by nitroreductase: nfsA; nitroreductase / dihydropteridine reductase: nfnB; N-ethylmaleimide reductase: nemA.
Trinitrotoluene <=> 2-Hydroxylamino-4,6-dinitrotoluene. Trinitrotoluene + 2 NADH + 2 H+ <=> 2-Hydroxylamino-4,6-dinitrotoluene + 2 NAD+ + H2O (R08042, EC 1.-.-.-). Catalysed by nitroreductase: nfsA; nitroreductase / dihydropteridine reductase: nfnB; N-ethylmaleimide reductase: nemA.
Nerol <=> cis-Citral. Nerol + NADP+ <=> cis-Citral + NADPH + H+ (R08083, EC 1.1.1.183). Catalysed by alcohol/geraniol dehydrogenase (NADP+): yjgB.
5-Fluoromuconolactone <=> 2-Maleylacetate. 5-Fluoromuconolactone + H2O <=> 2-Maleylacetate + Hydrofluoric acid (R08120, EC 3.1.1.45). Catalysed by carboxymethylenebutenolidase: ysgA.
4-Fluoromuconolactone <=> 2-Maleylacetate. 4-Fluoromuconolactone + H2O <=> 2-Maleylacetate + Hydrofluoric acid (R08121, EC 3.1.1.45). Catalysed by carboxymethylenebutenolidase: ysgA.
2,3,5-Trichlorodienelactone <=> 2,3,5-Trichloromaleylacetate. 2,3,5-Trichlorodienelactone + H2O <=> 2,3,5-Trichloromaleylacetate (R09136, EC 3.1.1.45). Catalysed by carboxymethylenebutenolidase: ysgA.
3-Chloro-2-methyldienelactone <=> 3-Chloro-2-methylmaleylacetate. 3-Chloro-2-methyldienelactone + H2O <=> 3-Chloro-2-methylmaleylacetate (R09220, EC 3.1.1.45). Catalysed by carboxymethylenebutenolidase: ysgA.
2-Chloro-5-methyl-cis-dienelactone <=> 2-Chloro-5-methylmaleylacetate. 2-Chloro-5-methyl-cis-dienelactone + H2O <=> 2-Chloro-5-methylmaleylacetate (R09222, EC 3.1.1.45). Catalysed by carboxymethylenebutenolidase: ysgA.
(R)-Lactate <=> Methylglyoxal. (R)-Lactate <=> Methylglyoxal + H2O (R09796, EC 4.2.1.130). Catalysed by D-lactate dehydratase / protein deglycase: hchA (ECED1_2232).
1D-chiro-Inositol <=> 1-Keto-D-chiro-inositol. 1D-chiro-Inositol + NAD+ <=> 1-Keto-D-chiro-inositol + NADH + H+ (R09951, EC 1.1.1.369). Catalysed by myo-inositol 2-dehydrogenase / D-chiro-inositol 1-dehydrogenase: iolG, ECED1_0315.
1-Keto-D-chiro-inositol <=> 2,4,6/3,5-Pentahydroxycyclohexanone (R09952, EC 5.3.99.11). Catalysed by 2-keto-myo-inositol isomerase: ECED1_0306.
Methanesulfonic acid <=> Sulfite. Methanesulfonic acid + Reduced FMN + Oxygen <=> FMN + Sulfite + H2O + Formaldehyde (R10206, EC 1.14.14.34, 1.14.14.5). Catalysed by FMN reductase: ssuE (ECED1_0967); alkanesulfonate monooxygenase: ssuD (ECED1_0965).
3,24-Dioxocholest-4-en-26-oyl-CoA <=> 3-Oxochol-4-en-24-oyl-CoA. 3,24-Dioxocholest-4-en-26-oyl-CoA + CoA <=> 3-Oxochol-4-en-24-oyl-CoA + Propanoyl-CoA (R13467, EC 2.3.1.16). Catalysed by acetyl-CoA acyltransferase: yfcY, fadA.
3,22-Dioxochol-4-en-24-oyl-CoA <=> 3-Oxopregnene-20-carboxyl-CoA. 3,22-Dioxochol-4-en-24-oyl-CoA + CoA <=> 3-Oxopregnene-20-carboxyl-CoA + Acetyl-CoA (R13471, EC 2.3.1.16). Catalysed by acetyl-CoA acyltransferase: yfcY, fadA.
3-[(3aS,4S,5R,7aS)-5-Hydroxy-7a-methyl-1-oxooctahydro-1H-inden-4-yl]-3-oxopropanoyl-CoA <=> (3aS,4S,5R,7aS)-5-Hydroxy-7a-methyl-1-oxooctahydro-1H-indene-4-carboxyl-CoA + Acetyl-CoA. 3-[(3aS,4S,5R,7aS)-5-Hydroxy-7a-methyl-1-oxooctahydro-1H-inden-4-yl]-3-oxopropanoyl-CoA + CoA <=> (3aS,4S,5R,7aS)-5-Hydroxy-7a-methyl-1-oxooctahydro-1H-indene-4-carboxyl-CoA + Acetyl-CoA (R13479, EC 2.3.1.16). Catalysed by acetyl-CoA acyltransferase: yfcY, fadA.
9-Carboxy-6-methyl-3,7-dioxononanoyl-CoA <=> 7-Carboxy-4-methyl-5-oxoheptanoyl-CoA. 9-Carboxy-6-methyl-3,7-dioxononanoyl-CoA + CoA <=> 7-Carboxy-4-methyl-5-oxoheptanoyl-CoA + Acetyl-CoA (R13483, EC 2.3.1.16). Catalysed by acetyl-CoA acyltransferase: yfcY, fadA.
Triuret <=> 1-Carboxybiuret. Triuret + H2O <=> 1-Carboxybiuret + Ammonia (R13636, EC 3.5.2.-). Catalysed by triuret hydrolase: conserved hypothetical protein.

Other genes on the map
kduI (ECED1_3300): 5-keto 4-deoxyuronate isomerase [K01815; EC 5.3.1.17]
fucU (ECED1_3257): L-fucose mutarotase [K02431; EC 5.1.3.29]
torC (ECED1_1073): trimethylamine N-oxide (TMAO) reductase I, cytochrome c-type subunit [K03532]
torD (ECED1_1075): chaperone involved in maturation of TorA subunit of trimethylamine N-oxide reductase system I [K03533]
fdx (ECED1_2956): [2Fe-2S] ferredoxin [K04755]
torY (ECED1_2142): TMAO reductase III (TorYZ), cytochrome c-type subunit [K07821]

The pathway described above: Microbial metabolism in diverse environments - Escherichia coli O81 ED1a (commensal)
KEGG pathway ecq01120

Modules complete in this genome
Pentose phosphate pathway (Pentose phosphate cycle) (M00004)
Pentose phosphate pathway, oxidative phase, glucose-6P => ribulose-5P (M00006)
Pentose phosphate pathway, non-oxidative phase, fructose-6P => ribose-5P (M00007)
Entner-Doudoroff pathway, glucose-6P => glyceraldehyde-3P + pyruvate (M00008)
Assimilatory sulfate reduction, sulfate => H2S (M00176)
Trans-cinnamate degradation, trans-cinnamate => acetyl-CoA (M00545)
Ascorbate degradation, ascorbate => D-xylulose-5P (M00550)
Dissimilatory nitrate reduction, nitrate => ammonia (M00530)
Galacturonate degradation, bacteria, galacturonate => pyruvate + glyceraldehyde-3P (M00631)
Phosphate acetyltransferase-acetate kinase pathway, acetyl-CoA => acetate (M00579)
CAM (Crassulacean acid metabolism), dark (M00168)
Lysine degradation, bacteria, L-lysine => succinate (M00956)
Methylcitrate cycle (M00982)

Related pathways
Glycolysis / Gluconeogenesis; Citrate cycle (TCA cycle); Pentose phosphate pathway; Fructose and mannose metabolism; Ascorbate and aldarate metabolism; Purine metabolism; Glycine, serine and threonine metabolism; Lysine biosynthesis; Lysine degradation; Tyrosine metabolism; Phenylalanine metabolism; Chlorocyclohexane and chlorobenzene degradation; Benzoate degradation; Fluorobenzoate degradation; Phosphonate and phosphinate metabolism; Inositol phosphate metabolism; Pyruvate metabolism; Dioxin degradation; Xylene degradation; Toluene degradation; Chloroalkane and chloroalkene degradation; Naphthalene degradation; Aminobenzoate degradation; Glyoxylate and dicarboxylate metabolism; Nitrotoluene degradation; Methane metabolism; Carbon fixation by Calvin cycle; Other carbon fixation pathways; Vitamin B6 metabolism; Nicotinate and nicotinamide metabolism; Pinene, camphor and geraniol degradation; Nitrogen metabolism; Sulfur metabolism; Caprolactam degradation
